One subsystem of AGORA2 Escherichia coli B093, a genome-scale metabolic model of Escherichia coli B093, version 2.01: 20 reactions and 16 genes.

reaction | equation | compartment | EC | gene rule | PMID
1-deoxy-D-xylulose 5-phosphate synthase | Glyceraldehyde 3-phosphate + H+ + Pyruvate -> CO2 + 1-deoxy-D-xylulose 5-phosphate | cytosol | 4.1.3.37 | 550674.3.3388.peg | -
1-deoxy-D-xylulose reductoisomerase, reversible | 1-deoxy-D-xylulose 5-phosphate + H+ + NADPH <-> 2-C-methyl-D-erythritol 4-phosphate + NADP+ | cytosol | 1.1.1.267 | ESNG_RS09125 or WP_000811926.1 | -
2-C-methyl-D-erythritol 4-phosphate cytidylyltransferase | 2-C-methyl-D-erythritol 4-phosphate + CTP + H+ -> 4-(cytidine 5-diphospho)-2-C-methyl-D-erythritol + Diphosphate | cytosol | 2.7.7.60 | ESNG_RS19855 or WP_000246153.1 | -
4-(cytidine 5-diphospho)-2-C-methyl-D-erythritol kinase | 4-(cytidine 5-diphospho)-2-C-methyl-D-erythritol + ATP -> 2-phospho-4-(cytidine 5-diphospho)-2-C-methyl-D-erythritol + ADP + H+ | cytosol | 2.7.1.148 | ESNG_RS03240 | -
2-C-methyl-D-erythritol 2,4-cyclodiphosphate synthase | 2-phospho-4-(cytidine 5-diphospho)-2-C-methyl-D-erythritol -> 2-C-methyl-D-erythritol 2,4-cyclodiphosphate + CMP | cytosol | 4.6.1.12 | WP_001219237.1 or ESNG_RS19860 | -
2C-methyl-D-erythritol 2,4 cyclodiphosphate dehydratase | 2-C-methyl-D-erythritol 2,4-cyclodiphosphate + NADH -> 1-hydroxy-2-methyl-2-(E)-butenyl 4-diphosphate + H2O + NAD+ | cytosol | 1.17.7.1 | ESNG_RS10725 | -
1-hydroxy-2-methyl-2-(E)-butenyl 4-diphosphate reductase (dmpp) | 1-hydroxy-2-methyl-2-(E)-butenyl 4-diphosphate + H+ + NADH -> Dimethylallyl diphosphate + H2O + NAD+ | cytosol | 1.17.1.2 | ESNG_RS18650 or WP_001166395.1 | -
Dimethylallyl-diphosphate:aspulvinone-E dimethylallyltransferase | Aspulvinone E + 2 Dimethylallyl diphosphate <-> Aspulvinone H + 2 Diphosphate | cytosol | - | ESNG_RS14985 | -
4-hydroxy-3-methylbut-2-enyl diphosphate reductase (NADP), reversible | 1-hydroxy-2-methyl-2-(E)-butenyl 4-diphosphate + H+ + NADPH <-> Dimethylallyl diphosphate + H2O + NADP+ | cytosol | 1.17.1.2 | ESNG_RS18650 or WP_001166395.1 | -
dimethylallyl-diphosphate:leachianone-G 2-dimethylallyltransferase | Dimethylallyl diphosphate + Leachianone G <-> Diphosphate + Sophoraflavanone G | cytosol | - | ESNG_RS14325 | -
dimethylallyl-diphosphate:naringenin 8-dimethylallyltransferase | Dimethylallyl diphosphate + Naringenin <-> Flavaprenin + Diphosphate | cytosol | - | ESNG_RS07655 | -
1-hydroxy-2-methyl-2-(E)-butenyl 4-diphosphate reductase (ipdp) | 1-hydroxy-2-methyl-2-(E)-butenyl 4-diphosphate + H+ + NADH -> H2O + Isopentenyl diphosphate + NAD+ | cytosol | 1.17.1.2 | ESNG_RS18650 or WP_001166395.1 | -
geranylgeranyltranstransferase | 2-trans,6-trans,10-trans-geranylgeranyl diphosphate(3-) + Isopentenyl diphosphate -> all-trans-Pentaprenyl diphosphate + Diphosphate | cytosol | 2.5.1.81 | ESNG_RS23430 | -
trans-pentaprenyltranstransferase | Isopentenyl diphosphate + all-trans-Pentaprenyl diphosphate -> all-trans-Hexaprenyl diphosphate + Diphosphate | cytosol | 2.5.1.90 | ESNG_RS23430 | -
trans-hexaprenyltranstransferase | all-trans-Hexaprenyl diphosphate + Isopentenyl diphosphate -> all-trans-Heptaprenyl diphosphate + Diphosphate | cytosol | 2.5.1.30 | ESNG_RS23430 | -
all-trans-Heptaprenyltransferase | all-trans-Heptaprenyl diphosphate + Isopentenyl diphosphate -> all-trans-Octaprenyl diphosphate + Diphosphate | cytosol | 2.5.1.90 | ESNG_RS23430 | -
prenyl transferase | Farnesyl diphosphate + 4 Isopentenyl diphosphate -> all-trans-Heptaprenyl diphosphate + 4 Diphosphate | cytosol | 2.5.1.30 | - | -
isopentenyl-diphosphateNAD(P)+ oxidoreductase | 1-hydroxy-2-methyl-2-(E)-butenyl 4-diphosphate + H+ + NADPH -> H2O + Isopentenyl diphosphate + NADP+ | cytosol | 1.17.1.2 | WP_001166395.1 or ESNG_RS18650 | -
S-prenyl-L-cysteine:oxygen oxidoreductase | H2O + O2 + Prenyl-L-cysteine -> L-cysteine + Hydrogen peroxide + Prenal | cytosol | - | WP_001305659.1 | -
solanesyl-diphosphate:4-hydroxybenzoate nonaprenyltransferase | 4-hydroxybenzoate + all-trans-Nonaprenyl diphosphate; solanesyl diphosphate <-> Nonaprenyl-4-hydroxybenzoate + Diphosphate | cytosol | - | ESNG_RS14985 | -

Genes: ESNG_RS03240, ESNG_RS14985, ESNG_RS18650, WP_001166395.1, ESNG_RS09125, WP_000811926.1, 550674.3.3388.peg, ESNG_RS23430, ESNG_RS14325, ESNG_RS10725, WP_001219237.1, ESNG_RS19860, ESNG_RS19855, WP_000246153.1, ESNG_RS07655, WP_001305659.1

Subsystem: Terpenoid backbone biosynthesis